One subsystem of 1196180.3 (emmamglass/PATHGENN), a genome-scale metabolic model of Listeria monocytogenes serotype 1/2a str. 02-5993: 5 reactions and 6 genes.
The model file names no subsystems; reactions are grouped by the subsystem or pathway that their identifiers have in BiGG, VMH, KEGG or MetaCyc, so a group may be only a fragment of its pathway.
The model names genes by KEGG entries, such as lmo:lmo2351. These are probably homologs, not this organism's own genes.

- Alkanesulfonate + FMNH2 + O2 <-> FMN + Sulfite + H2O + RCHO in the cytosol. alkanesulfonate, reduced-FMN:oxygen oxidoreductase (EC 1.14.14.5), encoded by lmo:lmo2351 or pam:PANA_1376 or bbt:BBta_4737.
- HCN + H2S2O3 <-> Thiocyanate + H+ + Sulfite in the cytosol. thiosulfate:cyanide sulfurtranserase (EC 2.8.1.1), encoded by ksd:KS2013_81.
- H2O + 3-phosphoadenylylsulfate -> Phosphate + APS in the cytosol. 3'-Phospho-5'-Adenylyl Sulfate 3'-Phosphohydrolase (EC 3.1.3.7), encoded by lmo:lmo1575 or mrb:Mrub_0480.
- 5 H2O + 8 Cytochrome c3+ + H2S2O3 <-> 2 Sulfate + 11 H+ + 8 Cytochrome c2+ in the cytosol. rxn40040_c, no gene assigned.
- H2O + Homocysteine -> NH3 + H+ + 2-Oxobutyrate + H2S in the cytosol. L-Homocysteine Hydrogen-Sulfide-Lyase (Deaminating; 2-Oxobutanoate-Forming) (EC 4.4.1.2), no gene assigned.

Subsystem: Sulfur metabolism